O-Antigen nucleotide sugar biosynthesis - Streptomyces sp. Mg1
KEGG pathway strm00541
Organism: Streptomyces sp. Mg1 (Prokaryotes > Bacteria > Actinomycetota > Streptomyces)
The steps and any description are KEGG's general ones. This genome's genes are matched to them by orthology.
Class: Metabolism > Glycan biosynthesis and metabolism

GDP-L-Fuc biosynthesis, GDP-Man => GDP-L-Fuc (module M01016, complete in this genome):
1) GDP-mannose => GDP-4-dehydro-6-deoxy-D-mannose. GDP-mannose <=> GDP-4-dehydro-6-deoxy-D-mannose + H2O (R00888, EC 4.2.1.47). Catalysed by GDPmannose 4,6-dehydratase: M444_23900.
2) GDP-4-dehydro-6-deoxy-D-mannose => GDP-L-fucose. GDP-L-fucose + NADP+ <=> GDP-4-dehydro-6-deoxy-D-mannose + NADPH + H+ (R05692, EC 1.1.1.271). Catalysed by GDP-L-fucose synthase: M444_23895.

dTDP-L-Rha biosynthesis, Glc-1P => dTDP-L-Rha (module M00793, partly present):
1) D-Glucose 1-phosphate => dTDP-glucose. dTTP + D-Glucose 1-phosphate <=> Diphosphate + dTDP-glucose (R02328, EC 2.7.7.24). Catalysed by glucose-1-phosphate thymidylyltransferase: M444_29895.
2) dTDP-glucose => dTDP-4-oxo-6-deoxy-D-glucose. dTDP-glucose <=> dTDP-4-oxo-6-deoxy-D-glucose + H2O (R06513, EC 4.2.1.46). Catalysed by dTDP-glucose 4,6-dehydratase: M444_29890, M444_37765.
3) dTDP-4-oxo-6-deoxy-D-glucose => dTDP-4-dehydro-beta-L-rhamnose. Reaction R06514. No gene is listed for this step.
4) dTDP-4-dehydro-beta-L-rhamnose => dTDP-L-rhamnose. dTDP-L-rhamnose + NADP+ <=> dTDP-4-dehydro-beta-L-rhamnose + NADPH + H+ (R02777, EC 1.1.1.133). Catalysed by dTDP-4-dehydrorhamnose reductase: M444_00775.

Further reactions:
UDP-glucose => UDP-glucuronate. UDP-glucose + H2O + 2 NAD+ <=> UDP-glucuronate + 2 NADH + 2 H+ (R00286, EC 1.1.1.22). Catalysed by UDPglucose 6-dehydrogenase: M444_14370, M444_24880.
N-Acetyl-D-mannosamine 6-phosphate <=> N-Acetylneuraminate 9-phosphate. N-Acetylneuraminate 9-phosphate + Orthophosphate <=> N-Acetyl-D-mannosamine 6-phosphate + Phosphoenolpyruvate + H2O (R04435, EC 2.5.1.56). Catalysed by N-acetylneuraminate synthase: M444_21440.
UDP-N-acetyl-alpha-D-glucosamine => UDP-N-acetyl-2-amino-2-deoxy-D-glucuronate. UDP-N-acetyl-alpha-D-glucosamine + 2 NAD+ + H2O <=> UDP-N-acetyl-2-amino-2-deoxy-D-glucuronate + 2 NADH + 2 H+ (R00421, EC 1.1.1.136). Catalysed by UDP-N-acetyl-D-glucosamine dehydrogenase: M444_21045.
N-Acetyl-D-mannosamine => N-Acetylneuraminate. N-Acetylneuraminate + Orthophosphate <=> N-Acetyl-D-mannosamine + Phosphoenolpyruvate + H2O (R01804, EC 2.5.1.56). Catalysed by N-acetylneuraminate synthase: M444_21440.
D-Mannose 1-phosphate <=> GDP-mannose. GTP + D-Mannose 1-phosphate <=> Diphosphate + GDP-mannose (R00885, EC 2.7.7.13). Catalysed by mannose-1-phosphate guanylyltransferase: M444_14360; mannose-1-phosphate guanylyltransferase / phosphomannomutase: M444_07095.
D-Glucose 1-phosphate <=> UDP-glucose. UTP + D-Glucose 1-phosphate <=> Diphosphate + UDP-glucose (R00289, EC 2.7.7.9). Catalysed by UTP--glucose-1-phosphate uridylyltransferase: M444_00450, M444_14970.
N-Acetyl-alpha-D-glucosamine 1-phosphate => UDP-N-acetyl-alpha-D-glucosamine. UTP + N-Acetyl-alpha-D-glucosamine 1-phosphate <=> Diphosphate + UDP-N-acetyl-alpha-D-glucosamine (R00416, EC 2.7.7.23). Catalysed by bifunctional UDP-N-acetylglucosamine pyrophosphorylase / glucosamine-1-phosphate N-acetyltransferase: glmU (M444_14690).

Compounds on the reference map, across all species:
UDP-glucose; UDP-N-acetyl-alpha-D-glucosamine; GDP-mannose; D-Glucose 1-phosphate; CMP-N-acetylneuraminate; UDP-glucuronate; D-Ribulose 5-phosphate; UDP-N-acetyl-D-galactosamine; N-Acetylneuraminate; D-Mannose 6-phosphate; GDP-L-fucose; CDP-glucose; D-Mannose 1-phosphate; N-Acetyl-D-mannosamine; dTDP-4-dehydro-beta-L-rhamnose; dTDP-glucose; Ferricytochrome b5; Ferrocytochrome b5; D-Arabinose 5-phosphate; UDP-N-acetyl-D-mannosamine; 3-Deoxy-D-manno-octulosonate; CDP-4-dehydro-6-deoxy-D-glucose; GDP-4-dehydro-6-deoxy-D-mannose; CDP-abequose; UDP-L-rhamnose; UDP-L-iduronate; GDP-6-deoxy-D-talose; GDP-6-deoxy-D-mannose; dTDP-6-deoxy-beta-L-talose; dTDP-L-rhamnose; N-Glycoloyl-neuraminate; CDP-3,6-dideoxy-D-glucose; CDP-3,6-dideoxy-D-mannose; CMP-N-glycoloylneuraminate; UDP-4-dehydro-6-deoxy-D-glucose; CMP-3-deoxy-D-manno-octulosonate; N-Acetyl-D-mannosamine 6-phosphate; dTDP-4-amino-4,6-dideoxy-D-glucose; CDP-4-dehydro-3,6-dideoxy-D-glucose; dTDP-4-amino-4,6-dideoxy-D-galactose; 3-Deoxy-D-manno-octulosonate 8-phosphate; N-Acetyl-alpha-D-glucosamine 1-phosphate; UDP-N-acetyl-2-amino-2-deoxy-D-glucuronate; UDP-2-acetamido-4-dehydro-2,6-dideoxyglucose; UDP-2-acetamido-4-amino-2,4,6-trideoxy-alpha-D-glucose; Sedoheptulose 7-phosphate; dTDP-4-acetamido-4,6-dideoxy-D-glucose; UDP-N-acetyl-D-mannosaminouronate; N-Acetylneuraminate 9-phosphate; ADP-D-glycero-beta-D-manno-heptose; ADP-L-glycero-beta-D-manno-heptose; dTDP-D-fucose; D-glycero-beta-D-manno-Heptose 7-phosphate; D-glycero-beta-D-manno-Heptose 1-phosphate; D-glycero-beta-D-manno-Heptose 1,7-bisphosphate; dTDP-4-oxo-6-deoxy-D-glucose; dTDP-3-oxo-6-deoxy-D-glucose; dTDP-3-amino-3,6-dideoxy-D-glucose; UDP-N-acetyl-D-galactosaminuronic acid; UDP-L-Ara4N; UDP-L-Ara4FN; UDP-L-Ara4O; Undecaprenyl phosphate alpha-L-Ara4FN; Undecaprenyl phosphate alpha-L-Ara4N; CDP-4-dehydro-3,6-dideoxy-D-glucose epimer; CDP-ascarylose; UDP-4-keto-rhamnose; UDP-2,3-diacetamido-2,3-dideoxy-alpha-D-glucuronate; UDP-2,3-diacetamido-2,3-dideoxy-alpha-D-mannuronate; UDP-2-acetamido-2,6-dideoxy-beta-L-arabino-hexos-4-ulose; D-glycero-alpha-D-manno-Heptose 7-phosphate; D-glycero-alpha-D-manno-Heptose 1,7-bisphosphate; D-glycero-alpha-D-manno-Heptose 1-phosphate; GDP-D-glycero-alpha-D-manno-heptose; dTDP-3-amino-3,6-dideoxy-alpha-D-galactopyranose; dTDP-3-dehydro-6-deoxy-alpha-D-galactopyranose; UDP-4-amino-4,6-dideoxy-N-acetyl-beta-L-altrosamine; UDP-2,4-bis(acetamido)-2,4,6-trideoxy-beta-L-altropyranose; 2,4-Bis(acetamido)-2,4,6-trideoxy-beta-L-altropyranose; Pseudaminic acid; CMP-pseudaminic acid; dTDP-3-acetamido-3,6-dideoxy-alpha-D-galactopyranose; UDP-N,N'-diacetylbacillosamine; UDP-2-acetamido-3-amino-2,3-dideoxy-alpha-D-glucuronate; UDP-2-acetamido-2-deoxy-alpha-D-ribo-hex-3-uluronate; dTDP-4-acetamido-4,6-dideoxy-alpha-D-galactose; N,N'-Diacetyllegionaminate; CMP-N,N'-diacetyllegionaminate; 2,4-Diacetamido-2,4,6-trideoxy-D-mannopyranose; GDP-4-dehydro-3,6-dideoxy-alpha-D-mannose; GDP-beta-L-colitose; GDP-4-amino-4,6-dideoxy-alpha-D-mannose; GDP-4-acetamido-4,6-dideoxy-alpha-D-mannose; dTDP-alpha-D-fucofuranose; UDP-2-acetamido-2,6-dideoxy-beta-L-talose; UDP-2-acetamido-2,6-dideoxy-beta-L-lyxo-4-hexulose; UDP-N-acetyl-beta-L-fucosamine; 3-Deoxy-D-glycero-D-galacto-non-2-ulopyranosonate; 3-Deoxy-D-glycero-D-galacto-non-2-ulopyranosonate 9-phosphate; CMP-3-deoxy-D-glycero-D-galacto-non-2-ulopyranosonate; UDP-2-acetamido-2-deoxy-alpha-D-galacturonamide; UDP-2,3-dideoxy-2-acetamido-3-acetamidino-alpha-D-mannuronic acid; UDP-2-acetamido-4-(D-alanylamino)-2,4,6-trideoxy-alpha-D-glucopyranose; UDP-2-acetamido-4-(D-alanylamino)-2,4,6-trideoxy-alpha-D-mannopyranose; 2-Acetamido-4-(D-alanylamino)-2,4,6-trideoxy-D-mannopyranose; 5-N-Acetyl-7-N-(D-alanyl)-legionaminic acid; CMP-5-N-acetyl-7-N-(D-alanyl)-legionaminic acid; UDP-2,4-diacetamido-2,4,6-trideoxy-beta-L-idose; UDP-2,4-diacetamido-2,4,6-trideoxy-beta-L-gulose; 2,4-Diacetamido-2,4,6-trideoxy-beta-L-gulose; 5,7-Diacetamido-3,5,7,9-tetradeoxy-L-glycero-D-galacto-non-2-ulosonic acid; CMP-5,7-diacetamido-3,5,7,9-tetradeoxy-L-glycero-D-galacto-non-2-ulosonic acid; dTDP-3-acetamido-3,6-dideoxy-alpha-D-glucose; UDP-2-acetamido-2,6-dideoxy-beta-L-mannose; UDP-2-acetamido-2,6-dideoxy-beta-L-glucose; UDP-2-acetamido-2,6-dideoxy-alpha-D-galactose; UDP-2-acetamido-2,6-dideoxy-alpha-D-glucose; UDP-2,6-dideoxy-2-acetamidino-beta-L-galactose; UDP-4-amino-4,6-dideoxy-N-acetyl-beta-L-idosamine; GDP-N-formyl-alpha-D-perosamine; UDP-2-acetamido-4-amino-2,4,6-trideoxy-D-galactose; UDP-2-acetamido-2-deoxy-L-altruronic acid; UDP-N-acetyl-alpha-D-xylosamine; UDP-yelosamine

Modules complete in this genome:
GDP-L-Fuc biosynthesis, GDP-Man => GDP-L-Fuc (M01016)
GDP-D-Rha4N biosynthesis, Fru-6P => GDP-D-Rha4N (M01006)

Related pathways:
Pentose phosphate pathway; Fructose and mannose metabolism; Amino sugar and nucleotide sugar metabolism
